Nucleotides and nucleic acids in Lactobacillus gastricus DSM 16045
Subsystem of EMBL GEMs Lactobacillus gastricus DSM 16045, a genome-scale metabolic model of Lactobacillus gastricus DSM 16045. It holds 9 reactions and 6 genes.
The model file names no subsystems; reactions are grouped by the subsystem or pathway that their identifiers have in BiGG, VMH, KEGG or MetaCyc, so a group may be only a fragment of its pathway.

1. Deoxycytidine kinase (ADADir), EC 2.7.1.145, 2.7.1.213, 2.7.1.74
   ATP + Deoxycytidine => ADP + DCMP + H+  (cytosol)
   Genes: WP_056937658.1

2. NAD kinase  GTP (NADK1), EC 2.7.1.23
   GTP + NAD+ => GDP + H+ + NADP+  (cytosol)
   Genes: WP_007122818.1

3. NAD kinase  dATP (NADK2), EC 2.7.1.23
   DATP + NAD+ => DADP + H+ + NADP+  (cytosol)
   Genes: WP_007122818.1

4. NAD kinase  dGTP (NADK3), EC 2.7.1.23
   DGTP + NAD+ => DGDP + H+ + NADP+  (cytosol)
   Genes: WP_007122818.1

5. NAD kinase  dCTP (NADK4), EC 2.7.1.23
   DCTP + NAD+ => DCDP + H+ + NADP+  (cytosol)
   Genes: WP_007122818.1

6. NAD kinase  dTTP (NADK5), EC 2.7.1.23
   DTTP + NAD+ => DTDP + H+ + NADP+  (cytosol)
   Genes: WP_007122818.1

7. Phosphoribosylformylglycinamidine synthase (PRFGS_1), EC 6.3.5.3
   ATP + N2-Formyl-N1-(5-phospho-D-ribosyl)glycinamide + L-Glutamine + H2O => ADP + 2-(Formamido)-N1-(5-phospho-D-ribosyl)acetamidine + L-Glutamate + 2 H+ + Phosphate  (cytosol)
   Genes: WP_056937404.1 and WP_056937405.1 and WP_056937406.1

8. Phosphoribosylaminoimidazole synthetase (PRAIS_1), EC 6.3.3.1
   ATP + 2-(Formamido)-N1-(5-phospho-D-ribosyl)acetamidine => ADP + 5-amino-1-(5-phospho-D-ribosyl)imidazole + H+ + Phosphate  (cytosol)
   Genes: WP_056937408.1

9. Uricase (URIC), EC 1.7.3.3
   2 H2O + O2 + Urate => Allantoin + CO2 + Hydrogen peroxide  (cytosol)